A KEGG organism pathway
Organism: Streptococcus pyogenes Manfredo (serotype M5) (Prokaryotes > Bacteria > Bacilli > Streptococcus)
Derived from the reference map by orthology, which does not show that the pathway is active here.

Reactions:
* Benzoyl phosphate => Benzoate. Benzoyl phosphate + H2O <=> Benzoate + Orthophosphate (R01421, EC 3.6.1.7). Catalysed by acylphosphatase: SpyM51560.
* Benzamide => Benzoate. Benzamide + H2O <=> Benzoate + Ammonia (R05590, EC 3.5.1.4). Catalysed by amidase: SpyM51103, SpyM51666.
* 3-Hydroxy-5-oxohexanoate => 3-Hydroxy-5-oxohexanoyl-CoA. 3-Hydroxy-5-oxohexanoate + Acetyl-CoA <=> 3-Hydroxy-5-oxohexanoyl-CoA + Acetate (R07832, EC 2.8.3.8). Catalysed by acetate CoA/acetoacetate CoA-transferase alpha subunit: atoD1 (SpyM50115), atoD2 (SpyM50446); acetate CoA/acetoacetate CoA-transferase beta subunit: atoA1 (SpyM50116).

Name of this pathway: Aminobenzoate degradation - Streptococcus pyogenes Manfredo (serotype M5)
KEGG pathway spf00627
Class: Metabolism > Xenobiotics biodegradation and metabolism
